One subsystem of Path2Models BMID000000142198, a genome-scale metabolic model of Campylobacter jejuni subsp. jejuni serotype HS21 (strain M1 / 99/308): 1 reaction and 1 gene.
The model assigns no subsystems; reactions are grouped by the KEGG pathway of their KEGG reaction, so a group may be only a fragment of its pathway. Arrows are two-way because the pipeline did not curate directions.

- sedoheptulose 7-phosphate(2-) + 1-deoxy-1-imino-D-erythrose 4-phosphate <=> 3-amino-3-deoxy-D-fructose 6-phosphate + D-ribose 5-phosphate in the intracellular. sedoheptulose-7-phosphate:D-glyceraldehyde-3-phosphate glycolaldehydetransferase (EC 2.2.1.-, 2.2.1.1), encoded by CJM1_1587.

Subsystem: Biosynthesis of ansamycins